One subsystem of workspaceWorkingMsiModel25Aug (franciscozorrilla/Chalmers-iGEM2018), a genome-scale metabolic model of an organism or community that the file does not name: 27 reactions and 27 genes.

reaction | equation | compartment | EC | gene rule | PMID
1-pyrroline-5-carboxylate dehydrogenase | 1-pyrroline-5-carboxylate + 2 H2O + NAD <=> H+ + L-glutamate + NADH | system | 1.2.1.88 | KQC43536.1 | -
aspartate transaminase | 2-oxoglutarate + L-aspartate <=> L-glutamate + oxaloacetate | system | 2.6.1.1 | KQC42154.1 or KQC42727.1 | -
aspartate transaminase | L-glutamate + oxaloacetate => 2-oxoglutarate + L-aspartate | system | 2.6.1.1 | KQC42154.1 or KQC42727.1 | -
4-aminobutyrate transaminase | 2-oxoglutarate + gamma-aminobutyrate => L-glutamate + succinic semialdehyde | system | 2.6.1.19 | KQC43862.1 | -
glutamate decarboxylase | H+ + L-glutamate => CO2 + gamma-aminobutyrate | system | 4.1.1.15 | KQC41998.1 | -
glutamate dehydrogenase (NAD) | H2O + L-glutamate + NAD => 2-oxoglutarate + ammonium + H+ + NADH | system | 1.4.1.2 | KQC45159.1 | -
glutamate dehydrogenase (NADP) | 2-oxoglutarate + ammonium + H+ + NADPH => H2O + L-glutamate + NADP(+) | system | 1.4.1.4 | KQC40809.1 or KQC45699.1 | -
glutamine synthetase | ammonium + ATP + L-glutamate => ADP + H+ + L-glutamine + phosphate | system | 6.3.1.2 | KQC40652.1 | -
asparagine synthase (glutamine-hydrolysing) | ATP + H2O + L-aspartate + L-glutamine => AMP + diphosphate + H+ + L-asparagine + L-glutamate | system | 6.3.5.4 | KQC40731.1 or KQC43768.1 | -
L-asparaginase | H2O + L-asparagine => ammonium + L-aspartate | system | 3.5.1.1 | KQC44675.1 | -
adenylosuccinate synthase | GTP + IMP + L-aspartate => adenylo-succinate + GDP + 2 H+ + phosphate | system | 6.3.4.4 | KQC41544.1 | -
adenylosuccinate lyase | adenylo-succinate <=> AMP + fumarate | system | 4.3.2.2 | KQC42436.1 | -
argininosuccinate lyase | (N(omega)-L-arginino)succinic acid <=> fumarate + L-arginine | system | 4.3.2.1 | KQC43555.1 | -
argininosuccinate synthase | ATP + L-aspartate + L-citrulline <=> (N(omega)-L-arginino)succinic acid + AMP + diphosphate + H+ | system | 6.3.4.5 | KQC41190.1 | -
aspartate carbamoyltransferase | carbamoyl phosphate + L-aspartate => H+ + N-carbamoyl-L-aspartate + phosphate | system | 2.1.3.2, 6.3.5.5 | KQC40872.1 or KQC42875.1 or KQC43088.1 | -
L-alanine transaminase | 2-oxoglutarate + L-alanine <=> L-glutamate + pyruvate | system | 2.6.1.2 | KQC42211.1 or KQC44857.1 | -
tyrosine transaminase | 3-(4-hydroxyphenyl)pyruvate + L-glutamate => 2-oxoglutarate + L-tyrosine | system | 2.6.1.1 | KQC42154.1 or KQC42727.1 | -
glutamate synthase (NADH2) | 2-oxoglutarate + H+ + L-glutamine + NADH => 2 L-glutamate + NAD | system | 1.4.1.14 | KQC45118.1 | -
L-erythro-4-hydroxyglutamate:2-oxoglutarate aminotransferase | 2-oxoglutarate + erythro-4-hydroxy-L-glutamic acid => 4-hydroxy-2-oxoglutarate + L-glutamate | system | 2.6.1.1 | KQC42154.1 or KQC42727.1 | -
carbamoyl-phosphate synthase (glutamine-hydrolysing) | 2 ATP + bicarbonate + H2O + L-glutamine => 2 ADP + carbamoyl phosphate + 2 H+ + L-glutamate + phosphate | system | 2.1.3.2, 6.3.5.5 | KQC40872.1 or KQC42875.1 or (KQC43088.1 and KQC42875.1) or (KQC43088.1 and KQC40872.1) or KQC43088.1 | -
glutamine-fructose-6-phosphate transaminase | D-fructose 6-phosphate + L-glutamine => alpha-D-glucosamine 6-phosphate + L-glutamate | system | 2.6.1.16 | KQC41840.1 or KQC42725.1 | -
phosphoribosylpyrophosphate amidotransferase | H2O + L-glutamine + PRPP => 5-phosphoribosylamine + diphosphate + L-glutamate | system | 2.4.2.14 | KQC42045.1 | -
succinate-semialdehyde dehydrogenase (NADP) | H2O + NADP(+) + succinic semialdehyde => 2 H+ + NADPH + succinate | system | 1.2.1.16 | KQC45425.1 | -
adenylosuccinate lyase (AICAR) | 5'-phosphoribosyl-4-(N-succinocarboxamide)-5-aminoimidazole => AICAR + fumarate | system | 4.3.2.2 | KQC42436.1 | -
alanine glyoxylate aminotransferase | glyoxylate + L-alanine => L-glycine + pyruvate | system | 2.6.1.44 | KQC44185.1 | -
L-1-pyrroline-3-hydroxy-5-carboxylate dehydrogenase | 1-pyrroline-3-hydroxy-5-carboxylic acid + 2 H2O + NAD <=> erythro-4-hydroxy-L-glutamic acid + H+ + NADH | system | 1.2.1.88 | KQC43536.1 | -
L-4-hydroxyglutamate semialdehyde dehydrogenase | H2O + L-4-hydroxyglutamic semialdehyde + NAD <=> erythro-4-hydroxy-L-glutamic acid + 2 H+ + NADH | system | 1.2.1.88 | KQC43536.1 | -

Subsystem: Alanine, aspartate and glutamate metabolism